One subsystem of Path2Models BMID000000141789, a genome-scale metabolic model of Helicobacter pylori (strain HPAG1): 5 reactions and 6 genes.
The model assigns no subsystems; reactions are grouped by the KEGG pathway of their KEGG reaction, so a group may be only a fragment of its pathway. Arrows are two-way because the pipeline did not curate directions.

1. alpha-D-Glucose 6-phosphate ketol-isomerase, EC 5.3.1.9
   beta-D-fructofuranose 6-phosphate(2-) ⇌ alpha-D-glucose 6-phosphate(2-)  (intracellular)
   Genes: HPAG1_1105 or MetaCyc_GH1F_1132_MONOMER

2. alpha-D-Glucose 1-phosphate 1,6-phosphomutase, EC 5.4.2.10, 5.4.2.2, 5.4.2.5, 5.4.2.6, 5.4.2.8
   alpha-D-glucose 6-phosphate(2-) ⇌ alpha-D-glucose 1-phosphate(2-)  (intracellular)
   Genes: HPAG1_1219

3. UTP:alpha-D-glucose-1-phosphate uridylyltransferase, EC 2.7.7.9
   H(+) + diphosphate(3-) + UDP-D-glucose(2-) ⇌ H(+) + UTP (3-) + alpha-D-glucose 1-phosphate(2-)  (intracellular)
   Genes: HPAG1_0631 or MetaCyc_GH1F_641_MONOMER

4. ATP:alpha-D-glucose 6-phosphotransferase, EC 2.7.1.1, 2.7.1.2
   H(+) + alpha-D-glucose 6-phosphate(2-) + ADP ⇌ ATP + alpha-D-glucose  (intracellular)
   Genes: HPAG1_1041

5. alpha-D-Glucose 6-phosphate phosphohydrolase, EC 3.1.3.9
   H2O + alpha-D-glucose 6-phosphate(2-) ⇌ phosphate + alpha-D-glucose  (intracellular)
   Genes: HPAG1_1041

Subsystem: Starch and sucrose metabolism